One subsystem of Path2Models BMID000000142318, a genome-scale metabolic model of Staphylococcus lugdunensis (strain N920143): 24 reactions and 21 genes.
The model assigns no subsystems; reactions are grouped by the KEGG pathway of their KEGG reaction, so a group may be only a fragment of its pathway. Arrows are two-way because the pipeline did not curate directions.

1. D-fructose-1,6-bisphosphate D-glyceraldehyde-3-phosphate-lyase (glycerone-phosphate-forming), EC 4.1.2.13
   D-fructofuranose 1,6-bisphosphate(4-) <=> D-glyceraldehyde 3-phosphate + glycerone phosphate  (intracellular)
   Genes: SLUG_03830 or SLUG_09420

2. 2-dehydro-3-deoxy-D-gluconate-6-phosphate D-glyceraldehyde-3-phosphate-lyase, EC 4.1.2.-, 4.1.2.14
   pyruvate + D-glyceraldehyde 3-phosphate <=> 2-dehydro-3-deoxy-6-phosphonato-D-gluconate(3-)  (intracellular)
   Genes: SLUG_01320

3. ATP:2-dehydro-3-deoxy-D-gluconate 6-phosphotransferase, EC 2.7.1.45
   H(+) + 2-dehydro-3-deoxy-6-phosphonato-D-gluconate(3-) + ADP <=> ATP + 2-dehydro-3-deoxy-D-gluconate  (intracellular)
   Genes: SLUG_01310

4. 2-deoxy-D-ribose-5-phosphate acetaldehyde-lyase (D-glyceraldehyde-3-phosphate-forming), EC 4.1.2.4
   D-glyceraldehyde 3-phosphate + acetaldehyde <=> 2-deoxy-D-ribofuranose 5-phosphate(2-)  (intracellular)
   Genes: SLUG_09270

5. R02750, EC 2.7.1.15
   H(+) + 2-deoxy-D-ribofuranose 5-phosphate(2-) + ADP <=> ATP + Deoxyribose  (intracellular)
   Genes: SLUG_02900

6. 2-deoxy-D-ribose 1-phosphate 1,5-phosphomutase, EC 5.4.2.7
   2-deoxy-alpha-D-ribose 1-phosphate(2-) <=> 2-deoxy-D-ribofuranose 5-phosphate(2-)  (intracellular)
   Genes: SLUG_09290

7. Sedoheptulose-7-phosphate:D-glyceraldehyde-3-phosphate glycolaldehyde transferase, EC 2.2.1.1
   sedoheptulose 7-phosphate(2-) + D-glyceraldehyde 3-phosphate <=> D-xylulose 5-phosphate(2-) + D-ribose 5-phosphate  (intracellular)
   Genes: SLUG_15560

8. ATP:D-ribose-5-phosphate diphosphotransferase, EC 2.7.6.1
   H(+) + AMP + 5-phosphoribosyl diphosphate <=> ATP + D-ribose 5-phosphate  (intracellular)
   Genes: SLUG_23080

9. D-Ribose 1,5-phosphomutase, EC 5.4.2.2, 5.4.2.7
   alpha-D-ribose 1-phosphate(2-) <=> D-ribose 5-phosphate  (intracellular)
   Genes: SLUG_09290 or SLUG_05090

10. ATP:D-ribose 5-phosphotransferase, EC 2.7.1.15
   H(+) + ADP + D-ribose 5-phosphate <=> ATP + beta-D-ribose  (intracellular)
   Genes: SLUG_02900

11. D-ribose-5-phosphate aldose-ketose-isomerase, EC 5.3.1.20, 5.3.1.6
   D-ribulose 5-phosphate(2-) <=> D-ribose 5-phosphate  (intracellular)
   Genes: SLUG_06960

12. D-Ribulose-5-phosphate 3-epimerase, EC 5.1.3.1
   D-xylulose 5-phosphate(2-) <=> D-ribulose 5-phosphate(2-)  (intracellular)
   Genes: SLUG_16810

13. 6-phospho-D-gluconate:NADP+ 2-oxidoreductase (decarboxylating), EC 1.1.1.-, 1.1.1.44
   CO(2) + D-ribulose 5-phosphate(2-) + NADPH <=> 6-phosphonatooxy-D-gluconate + NADP(+)  (intracellular)
   Genes: SLUG_14020

14. ATP:D-Gluconate 6-phosphotransferase, EC 2.7.1.12
   H(+) + 6-phosphonatooxy-D-gluconate + ADP <=> ATP + D-gluconate  (intracellular)
   Genes: SLUG_05050

15. D-glucose-6-phosphate:NADP+ 1-oxidoreductase, EC 1.1.1.49
   H(+) + 6-O-phosphono-D-glucono-1,5-lactone + NADPH <=> NADP(+) + beta-D-glucose 6-phosphate(2-)  (intracellular)
   Genes: SLUG_14060

16. alpha-D-Glucose 6-phosphate ketol-isomerase, EC 5.1.3.15, 5.3.1.9
   alpha-D-glucose 6-phosphate(2-) <=> beta-D-glucose 6-phosphate(2-)  (intracellular)
   Genes: SLUG_18890

17. D-arabino-hex-3-ulose-6-phosphate formaldehyde-lyase (D-ribulose-5-phosphate-forming), EC 4.1.2.-, 4.1.2.43
   D-ribulose 5-phosphate(2-) + formaldehyde <=> D-arabino-hex-3-ulose 6-phosphate(2-)  (intracellular)
   Genes: SLUG_22330

18. D-arabino-hex-3-ulose-6-phosphate isomerase, EC 5.3.1.27
   beta-D-fructofuranose 6-phosphate(2-) <=> D-arabino-hex-3-ulose 6-phosphate(2-)  (intracellular)
   Genes: SLUG_22320

19. D-Fructose 6-phosphate:D-glyceraldehyde-3-phosphate glycolaldehyde transferase, EC 2.2.1.1
   D-xylulose 5-phosphate(2-) + D-erythrose 4-phosphate(2-) <=> D-glyceraldehyde 3-phosphate + beta-D-fructofuranose 6-phosphate(2-)  (intracellular)
   Genes: SLUG_15560

20. sedoheptulose-7-phosphate:D-glyceraldehyde-3-phosphate glyceronetransferase, EC 2.2.1.2
   D-erythrose 4-phosphate(2-) + beta-D-fructofuranose 6-phosphate(2-) <=> sedoheptulose 7-phosphate(2-) + D-glyceraldehyde 3-phosphate  (intracellular)
   Genes: SLUG_11530

21. ATP:D-fructose-6-phosphate 1-phosphotransferase, EC 2.7.1.11
   H(+) + D-fructofuranose 1,6-bisphosphate(4-) + ADP <=> ATP + beta-D-fructofuranose 6-phosphate(2-)  (intracellular)
   Genes: SLUG_12290 or SLUG_04900

22. D-Fructose-1,6-bisphosphate 1-phosphohydrolase, EC 3.1.3.11
   H2O + D-fructofuranose 1,6-bisphosphate(4-) <=> beta-D-fructofuranose 6-phosphate(2-) + phosphate  (intracellular)
   Genes: SLUG_04900 or SLUG_12290

23. alpha-D-Glucose 6-phosphate ketol-isomerase, EC 5.3.1.9
   beta-D-fructofuranose 6-phosphate(2-) <=> alpha-D-glucose 6-phosphate(2-)  (intracellular)
   Genes: SLUG_18890

24. ADP:D-fructose-6-phosphate 1-phosphotransferase, EC 2.7.1.146
   H(+) + AMP + D-fructofuranose 1,6-bisphosphate(4-) <=> ADP + beta-D-fructofuranose 6-phosphate(2-)  (intracellular)
   Genes: SLUG_04900 or SLUG_12290

Subsystem: Pentose phosphate pathway